One subsystem of Gut microbiome atlas model msp_0824, a genome-scale metabolic model of [Clostridium] sp. CAG:967 (metagenomic species pangenome msp_0824): 8 reactions.
The model file names no subsystems; reactions are grouped by the subsystem or pathway that their identifiers have in BiGG, VMH, KEGG or MetaCyc, so a group may be only a fragment of its pathway.

reaction | equation | compartment | EC | gene rule | PMID
(R)-2-Methylmalate hydro-lyase | D-Citramalate ⇌ H2O + Citraconate | cytosol | 4.2.1.35 | - | -
rxn02751 | H2O + Citraconate ⇌ D-erythro-3-Methylmalate | cytosol | - | - | -
2-Isopropylmalate hydro-lyase | 2-Isopropylmalate ⇌ H2O + 2-Isopropylmaleate | cytosol | 4.2.1.33 | - | -
3-Isopropylmalate hydro-lyase | 3-Isopropylmalate ⇌ H2O + 2-Isopropylmaleate | cytosol | 4.2.1.33 | - | -
(R)-2,3-Dihydroxy-3-methylbutanoate:NADP+ oxidoreductase | NADPH + H+ + 2-Oxo-3-hydroxyisovalerate → NADP + 2,3-Dihydroxy-isovalerate | cytosol | 1.1.1.86 | - | -
2-aceto-2-hydroxybutanoate synthase | Pyruvate + H+ + 2-Oxobutyrate → CO2 + 2-Aceto-2-hydroxybutanoate | cytosol | 4.1.3.18 | - | -
(S)-2-Aceto-2-hydroxybutanoate:NADP+ oxidoreductase (isomerizing) | 2-Aceto-2-hydroxybutanoate ⇌ (R)-3-Hydroxy-3-methyl-2-oxopentanoate | cytosol | 1.1.1.86, 5.4.99.3 | - | -
(R)-2,3-Dihydroxy-3-methylpentanoate:NADP+ oxidoreductase | NADPH + H+ + (R)-3-Hydroxy-3-methyl-2-oxopentanoate → NADP + 2,3-Dihydroxy-3-methylvalerate | cytosol | 1.1.1.86 | - | -

Subsystem: Valine, leucine and isoleucine biosynthesis